Rectum.out.p_ctg.gfa.seq.fa.len.circular.fa.179 (ParkinsonLab/ChickenGIT_modeling): guanosine nucleotides degradation III
Organism: an organism or community that the file does not name
3 reactions and 1 gene.

1. Deoxyguanosine:orthophosphate ribosyltransferase, EC 2.4.2.2, 2.4.2.4
   Phosphate + Deoxyguanosine <=> deoxyribose-1-phosphate + Guanine  (cytosol)
   Genes: Rectum_out_p_ctg_gfa_seq_fa_len_circular_155510_154311

2. deoxyuridine:orthophosphate 2-deoxy-D-ribosyltransferase, EC 2.4.2.2, 2.4.2.4
   Phosphate + Deoxyuridine <=> Uracil + deoxyribose-1-phosphate  (cytosol)
   Genes: Rectum_out_p_ctg_gfa_seq_fa_len_circular_155510_154311

3. Deoxyinosine:orthophosphate ribosyltransferase, EC 2.4.2.2, 2.4.2.4
   Phosphate + Deoxyinosine <=> deoxyribose-1-phosphate + HYXN  (cytosol)
   Genes: Rectum_out_p_ctg_gfa_seq_fa_len_circular_155510_154311